Mevalonate Branch of Isoprenoid Biosynthesis in Thermotoga maritima MSB8
Subsystem of Thermotoga maritima MSB8 SEED model (ModelSEED/ProjectNotebooks), a genome-scale metabolic model of Thermotoga maritima MSB8. It holds 9 reactions and 7 genes.

1. 1-Deoxy-D-xylulose-5-phosphate pyruvate-lyase (carboxylating) (rxn03909), EC 2.2.1.7
   Pyruvate + H+ + Glyceraldehyde3-phosphate -> CO2 + 1-deoxy-D-xylulose5-phosphate  (cytosol)
   Genes: peg.1751

2. 1-Deoxy-D-xylulose-5-phosphate isomeroreductase (rxn03958), EC 1.1.1.267
   NADP + 2-C-methyl-D-erythritol4-phosphate <-> NADPH + H+ + 1-deoxy-D-xylulose5-phosphate  (cytosol)
   Genes: peg.881

3. isopentenyl-diphosphate:NAD(P)+ oxidoreductase (rxn04113), EC 1.17.1.2
   NADPH + H+ + 1-Hydroxy-2-methyl-2-butenyl 4-diphosphate -> H2O + NADP + Isopentenyldiphosphate  (cytosol)
   Genes: peg.1427

4. di-trans,poly-cis-Decaprenyl-diphosphate:isopentenyl-diphosphate (rxn04308), EC 2.5.1.31
   7 Isopentenyldiphosphate + trans,trans,cis-Geranylgeranyl diphosphate -> 7 PPi + Bactoprenyl diphosphate  (cytosol)
   Genes: peg.1383

5. Farnesyl diphosphate:Isopentenyl diphosphate farnesyl transferase (rxn03843), EC 2.5.1.-
   Isopentenyldiphosphate + Farnesyldiphosphate -> PPi + trans,trans,cis-Geranylgeranyl diphosphate  (cytosol)
   Genes: peg.1383

6. dimethyallyl diphosphate:NADP+ oxidoreductase (rxn04996), EC 1.17.1.2
   NADPH + H+ + 1-Hydroxy-2-methyl-2-butenyl 4-diphosphate -> H2O + NADP + DMAPP  (cytosol)
   Genes: peg.1427

7. CTP: 2-C-Methyl-D-erythritol 4-phosphate cytidylyltransferase (rxn03907), EC 2.7.7.60
   CTP + 2-C-methyl-D-erythritol4-phosphate <-> PPi + 4--cytidine5-diphospho-2-C-methyl-D-erythritol  (cytosol)
   Genes: peg.1378

8. ATP: 4-(Cytidine 5'-diphospho)-2-C-methyl-D-erythritol (rxn03908), EC 2.7.1.148
   ATP + 4--cytidine5-diphospho-2-C-methyl-D-erythritol <-> ADP + 2-phospho-4--cytidine5-diphospho-2-C-methyl-D-erythritol  (cytosol)
   Genes: peg.1368

9. 2-Phospho-4-(cytidine 5'-diphospho)-2-C-methyl-D-erythritol (rxn03910), EC 4.6.1.12
   2-phospho-4--cytidine5-diphospho-2-C-methyl-D-erythritol <-> CMP + 2-C-methyl-D-erythritol2-4-cyclodiphosphate  (cytosol)
   Genes: peg.640

Genes: peg.640, peg.1368, peg.1383, peg.1751, peg.1427, peg.881, peg.1378